Triacylglycerol metabolism TG(16:0/16:0/20:0) (PW007809)

Organism: Saccharomyces cerevisiae S288C
Source: YMDB

Reactions of these enzymes among the pathway's metabolites
1. PA(16:0/0:0) + Palmitic acid => PA(16:0/16:0) + Coenzyme A; enzyme: Probable 1-acyl-sn-glycerol-3-phosphate acyltransferase (SLC1), Lipase 4 (TGL4), Lysophosphatidic acid:oleoyl-CoA acyltransferase 1 (LOA1)
2. PA(16:0/16:0) + Water => DG(16:0/20:0/0:0) + Phosphate; enzyme: Phosphatidic acid phosphohydrolase 1 (PAH1)
3. DG(16:0/20:0/0:0) + Cytidine triphosphate => PA(16:0/16:0) + Hydrogen Ion + CDP; enzyme: CTP-dependent diacylglycerol kinase 1 (DGK1)
4. DG(16:0/20:0/0:0) + water => hydron + Palmitic acid + MG(16:0/0:0/0:0); enzyme: Lipase 3 (TGL3)
5. MG(16:0/0:0/0:0) + water => Palmitic acid + hydron + Glycerol; enzyme: Monoglyceride lipase (YJU3)

Proteins
Diacylglycerol O-acyltransferase 1 (DGA1, YOR245C, Q08650); Probable 1-acyl-sn-glycerol-3-phosphate acyltransferase (SLC1, YDL052C, P33333); Glycerol-3-phosphate O-acyltransferase 1 (GPT1, YBL011W, P32784); Glycerol-3-phosphate O-acyltransferase 2 (GPT2, YKR067W, P36148); Lysophospholipid acyltransferase (ALE1, YOR175C, Q08548); CTP-dependent diacylglycerol kinase 1 (DGK1, YOR311C, Q12382); Sterol esterase TGL1 (TGL1, YKL140W, P34163); Lipase 2 (TGL2, YDR058C, P54857); Lipase 3 (TGL3, YMR313C, P40308); Lipase 5 (TGL5, YOR081C, Q12043); Lipase 4 (TGL4, YKR089C, P36165); Monoglyceride lipase (YJU3, YKL094W, P28321); Phosphatidic acid phosphohydrolase 1 (PAH1, YMR165C, P32567); Lysophosphatidic acid:oleoyl-CoA acyltransferase 1 (LOA1, YPR139C, Q06508)

Metabolites
Coenzyme A; CDP; Palmitic acid; Glycerol 3-phosphate; LPA(16:0/0:0); Cytidine triphosphate; Glycerol; cerotic acid; hydron; water; phosphate; PA(16:0/0:0); PA(16:0/16:0); PA(16:0/16:1(9Z)); DG(16:0/20:0/0:0); MG(16:0/0:0/0:0); TG(16:0/16:0/20:0)